Galactose metabolism in Geitlerinema sp. PCC 7407
Subsystem of Path2Models BMID000000142112, a genome-scale metabolic model of Geitlerinema sp. PCC 7407. It holds 8 reactions and 6 genes.
The model assigns no subsystems; reactions are grouped by the KEGG pathway of their KEGG reaction, so a group may be only a fragment of its pathway. Arrows are two-way because the pipeline did not curate directions.

- H(+) + alpha-D-glucose 6-phosphate(2-) + ADP ⇌ ATP + alpha-D-glucose in the intracellular. ATP:alpha-D-glucose 6-phosphotransferase (EC 2.7.1.1, 2.7.1.2), encoded by GEI7407_0906 or GEI7407_2728.
- H2O + alpha-D-glucose 6-phosphate(2-) ⇌ phosphate + alpha-D-glucose in the intracellular. alpha-D-Glucose 6-phosphate phosphohydrolase (EC 3.1.3.9), encoded by GEI7407_0906 or GEI7407_2728.
- H(+) + D-tagatose 1,6-bisphosphate + ADP ⇌ ATP + D-tagatofuranose 6-phosphate(2-) in the intracellular. ATP:D-tagatose-6-phosphate 1-phosphotransferase (EC 2.7.1.11, 2.7.1.144, 2.7.1.145, 2.7.1.56), encoded by GEI7407_2097.
- 2 H(+) + D-tagatose 1,6-bisphosphate + CDP ⇌ CTP(3-) + D-tagatofuranose 6-phosphate(2-) in the intracellular. CTP:D-Tagatose 6-phosphate 1-phosphotransferase (EC 2.7.1.11), encoded by GEI7407_2097.
- 2 H(+) + D-tagatose 1,6-bisphosphate + UDP ⇌ UTP (3-) + D-tagatofuranose 6-phosphate(2-) in the intracellular. UTP:D-Tagatose 6-phosphate 1-phosphotransferase (EC 2.7.1.11), encoded by GEI7407_2097.
- 2 H(+) + D-tagatose 1,6-bisphosphate + IDP ⇌ ITP(3-) + D-tagatofuranose 6-phosphate(2-) in the intracellular. ITP:D-Tagatose 6-phosphate 1-phosphotransferase (EC 2.7.1.11), encoded by GEI7407_2097.
- sucrose + H2O ⇌ beta-D-fructofuranose + D-glucopyranose in the intracellular. sucrose glucohydrolase (EC 3.2.1.10, 3.2.1.20, 3.2.1.26, 3.2.1.48), encoded by GEI7407_0565.
- UDP-D-glucose(2-) ⇌ UDP-alpha-D-galactose in the intracellular. UDP-glucose 4-epimerase (EC 5.1.3.2), encoded by GEI7407_0314 or GEI7407_1615.

Genes: GEI7407_0906, GEI7407_2728, GEI7407_2097, GEI7407_0565, GEI7407_0314, GEI7407_1615